One subsystem of AGORA2 Clostridium sp BNL1100, a genome-scale metabolic model of Clostridium sp BNL1100, version 2.01: 11 reactions and 9 genes.

- N6-(1,2-Dicarboxyethyl)-AMP <=> AMP + Fumarate in the cytosol. adenylsuccinate lyase (EC 4.3.2.2), encoded by CLO1100_RS08730.
- (S)-2-[5-Amino-1-(5-phospho-D-ribosyl)imidazole-4-carboxamido]succinate <=> 5-Amino-1-(5-Phospho-D-ribosyl)imidazole-4-carboxamide + Fumarate in the cytosol. adenylosuccinate lyase (EC 4.3.2.2), encoded by CLO1100_RS08730.
- 10-Formyltetrahydrofolate + 5-Amino-1-(5-Phospho-D-ribosyl)imidazole-4-carboxamide <=> 5-Formamido-1-(5-phospho-D-ribosyl)imidazole-4-carboxamide + 5,6,7,8-Tetrahydrofolate in the cytosol. Phosphoribosylaminoimidazolecarboxamide Formyltransferase (EC 2.1.2.3), encoded by CLO1100_RS12480 and CLO1100_RS12480.
- H2O + IMP <=> 5-Formamido-1-(5-phospho-D-ribosyl)imidazole-4-carboxamide in the cytosol. IMP Cyclohydrolase (EC 2.1.2.3, 3.5.4.10), encoded by CLO1100_RS12480 and CLO1100_RS12480.
- L-glutamine + H2O + 5-Phospho-alpha-D-ribose 1-diphosphate => L-glutamate + Diphosphate + 5-Phospho-beta-D-ribosylamine in the cytosol. Glutamine Phosphoribosyldiphosphate Amidotransferase (EC 2.4.2.14), encoded by CLO1100_RS12495.
- ATP + Glycine + 5-Phospho-beta-D-ribosylamine => ADP + N1-(5-Phospho-D-ribosyl)glycinamide + H+ + phosphate in the cytosol. phosphoribosylglycinamide synthetase (EC 6.3.4.13), encoded by CLO1100_RS12475.
- 10-Formyltetrahydrofolate + N1-(5-Phospho-D-ribosyl)glycinamide => N2-Formyl-N1-(5-phospho-D-ribosyl)glycinamide + H+ + 5,6,7,8-Tetrahydrofolate in the cytosol. phosphoribosylglycinamide formyltransferase, irreversible (EC 2.1.2.2), encoded by CLO1100_RS12485.
- ATP + N2-Formyl-N1-(5-phospho-D-ribosyl)glycinamide + L-glutamine + H2O => ADP + 2-(Formamido)-N1-(5-phospho-D-ribosyl)acetamidine + L-glutamate + H+ + phosphate in the cytosol. Phosphoribosylformylglycinamidine Synthase (EC 6.3.5.3), encoded by CLO1100_RS07220 and CLO1100_RS07220 and unknown gene.
- ATP + 2-(Formamido)-N1-(5-phospho-D-ribosyl)acetamidine => ADP + 5-amino-1-(5-phospho-D-ribosyl)imidazole + 2 H+ + phosphate in the cytosol. phosphoribosylaminoimidazole synthase (EC 6.3.3.1), encoded by CLO1100_RS12490.
- 5-amino-1-(5-phospho-D-ribosyl)imidazole + ATP + Bicarbonate => 5-amino-1-(5-phospho-D-ribosyl)imidazole-4-carboxylate + ADP + H+ + phosphate in the cytosol. Phosphoribosylaminoimidazole carboxylase (EC 4.1.1.21), encoded by unknown gene and CLO1100_RS12500.
- 5-amino-1-(5-phospho-D-ribosyl)imidazole-4-carboxylate + L-aspartate + ATP => (S)-2-[5-Amino-1-(5-phospho-D-ribosyl)imidazole-4-carboxamido]succinate + ADP + H+ + phosphate in the cytosol. phosphoribosylaminoimidazolesuccinocarboxamide synthase (EC 6.3.2.6), encoded by CLO1100_RS02025.

Subsystem: Purine synthesis